AGORA2 Escherichia coli P0304777 8: Alanine and aspartate metabolism
Organism: Escherichia coli P0304777 8
10 reactions and 13 genes.

1. Alanine Racemase, EC 5.1.1.1
   L-alanine <=> D-alanine  (cytosol)
   Genes: 1116169.3.1215.peg or 1116169.3.4153.peg

2. D-alanine--D-alanine ligase (EC 6.3.2.4)
   2 D-alanine + ATP => ADP + D-Alanyl-D-alanine + H+ + phosphate  (cytosol)

3. D-Amino acid dehydrogenase, EC 1.4.99.1
   D-alanine + FAD + H2O => FADH2 + Ammonium + Pyruvate  (cytosol)
   Genes: ECP03047778_RS06275

4. Argininosuccinate Lyase, EC 4.3.2.1
   N(omega)-(L-Arginino)succinate <=> L-arginine + Fumarate  (cytosol)
   Genes: 1116169.3.1135_25.peg or 1116169.3.4054_26.peg

5. Argininosuccinate Synthase, EC 6.3.4.5
   L-aspartate + ATP + L-citrulline => AMP + N(omega)-(L-Arginino)succinate + H+ + Diphosphate  (cytosol)
   Genes: 1116169.3.3242_23.peg

6. Asparagine Synthase (Glutamine-Hydrolysing), EC 6.3.5.4
   L-aspartate + ATP + L-glutamine + H2O => AMP + L-asparagine + L-glutamate + H+ + Diphosphate  (cytosol)
   Genes: 1116169.3.615_11.peg

7. L-Asparagine Amidohydrolase / Cyanoamino Acid Metabolism / Nitrogen Metabolism Ec:3.5.1.1 Ec:3.5.1.38
   L-asparagine + H2O => L-aspartate + Ammonium  (cytosol)
   Genes: 1116169.3.1785_16.peg or 1116169.3.2994_15.peg

8. asparagine synthetase, EC 6.3.1.1
   L-aspartate + ATP + Ammonium => AMP + L-asparagine + H+ + Diphosphate  (cytosol)
   Genes: 1116169.3.3846.peg

9. L-aspartase, EC 4.3.1.1
   L-aspartate => Fumarate + Ammonium  (cytosol)
   Genes: ECP03047778_RS21860

10. Aspartate Transaminase, EC 2.6.1.1
   2-Oxoglutarate + L-aspartate <=> L-glutamate + Oxaloacetate  (cytosol)
   Genes: 1116169.3.4469.peg or 1116169.3.920.peg